Histidine metabolism in an organism or community that the file does not name
Subsystem of 1252 (emmaatlls/git_repository_emma), a genome-scale metabolic model of an organism or community that the file does not name. It holds 18 reactions and 16 genes.
The model file names no subsystems; reactions are grouped by the subsystem or pathway that their identifiers have in BiGG, VMH, KEGG or MetaCyc, so a group may be only a fragment of its pathway.

reaction | equation | compartment | EC | gene rule | PMID
PRPPS: Phosphoribosylpyrophosphate synthetase | ATP + Alpha-D-Ribose 5-phosphate ⇌ AMP + H+ + 5-Phospho-alpha-D-ribose 1-diphosphate | cytosol | 2.7.6.1 | JKJOLH_00048 | -
ATPPRT: ATP phosphoribosyltransferase | ATP + 5-Phospho-alpha-D-ribose 1-diphosphate → Diphosphate + 1-(5-Phosphoribosyl)-ATP | cytosol | 2.4.2.17 | JKJOLH_00354 | -
PRATPP: Phosphoribosyl-ATP pyrophosphatase | H2O + 1-(5-Phosphoribosyl)-ATP → H+ + Diphosphate + 1-(5-Phosphoribosyl)-AMP | cytosol | 3.6.1.31 | JKJOLH_01898 or JKJOLH_02383 | -
PRAMPC: Phosphoribosyl-AMP cyclohydrolase | H2O + 1-(5-Phosphoribosyl)-AMP → 1-(5-Phosphoribosyl)-5-[(5-phosphoribosylamino)methylideneamino]imidazole-4-carboxamide | cytosol | 3.5.4.19 | JKJOLH_01898 | -
PRMICI: 1-(5-phosphoribosyl)-5-[(5-phosphoribosylamino)methylideneamino)imidazole-4-carboxamide isomerase | 1-(5-Phosphoribosyl)-5-[(5-phosphoribosylamino)methylideneamino]imidazole-4-carboxamide ⇌ 5-[(5-phospho-1-deoxyribulos-1-ylamino)methylideneamino]-1-(5-phosphoribosyl)imidazole-4-carboxamide | cytosol | 5.3.1.16 | JKJOLH_01451 or JKJOLH_02122 | -
IG3PS: Imidazole-glycerol-3-phosphate synthase | L-Glutamine + 5-[(5-phospho-1-deoxyribulos-1-ylamino)methylideneamino]-1-(5-phosphoribosyl)imidazole-4-carboxamide → 5-Amino-1-(5-Phospho-D-ribosyl)imidazole-4-carboxamide + D-erythro-1-(Imidazol-4-yl)glycerol 3-phosphate + L-Glutamate + H+ | cytosol | 2.4.2.-, 4.1.3.- | JKJOLH_01449 or JKJOLH_01452 or (JKJOLH_01449 and JKJOLH_01452) | -
IGPDH: Imidazoleglycerol-phosphate dehydratase | D-erythro-1-(Imidazol-4-yl)glycerol 3-phosphate → H2O + 3-(Imidazol-4-yl)-2-oxopropyl phosphate | cytosol | 4.2.1.19 | JKJOLH_01454 | -
HSTPT: Histidinol-phosphate transaminase | L-Glutamate + 3-(Imidazol-4-yl)-2-oxopropyl phosphate → 2-Oxoglutarate + L-Histidinol phosphate | cytosol | 2.6.1.9 | JKJOLH_00067 | -
HISTP: Histidinol-phosphatase | H2O + L-Histidinol phosphate → L-Histidinol + Phosphate | cytosol | 3.1.3.15 | JKJOLH_01454 | -
HDH: Histidinol dehydrogenase, cytosol | H2O + L-Histidinol + 2 NAD+ → 3 H+ + L-Histidine + 2 NADH | cytosol | 1.1.1.23 | JKJOLH_00353 | -
HISDr: Histidase r | L-Histidine → Ammonium + Urocanate | cytosol | 4.3.1.3 | JKJOLH_02917 | -
URCN: Urocanase | H2O + Urocanate → 4-Imidazolone-5-propanoate | cytosol | 4.2.1.49 | JKJOLH_02919 | -
4IZ5PPH: 4 Imidazolone 5 propanoate propionase | 4-Imidazolone-5-propanoate + H2O → N-Formimino-L-glutamate | cytosol | - | JKJOLH_02916 | -
NFLGLNH: N Formimino L glutamate formiminohydrolase | H2O + N-Formimino-L-glutamate → Formamide + L-Glutamate | cytosol | - | - | -
IZPN: Imidazolonepropionase | 4-Imidazolone-5-propanoate + H2O → N-Formimidoyl-L-glutamate | cytosol | 3.5.2.7 | JKJOLH_02916 | -
FORGLUIH2: N formimino L glutamate inimohydrolase | N-Formimidoyl-L-glutamate + H2O + H+ → N-Formyl-L-glutamate + Ammonium | cytosol | - | JKJOLH_00903 | -
NFORGLUAH2: N Formyl L glutamate amidohydrolase | N-Formyl-L-glutamate + H2O → Formate + L-Glutamate + H+ | cytosol | - | JKJOLH_02918 | -
HISTD: Histidinol dehydrogenase | H2O + L-Histidinol + 2 NAD+ → 3 H+ + L-Histidine + 2 NADH | cytosol | 1.1.1.23 | JKJOLH_00353 | -

Genes: JKJOLH_02916, JKJOLH_00354, JKJOLH_00903, JKJOLH_00353, JKJOLH_02917, JKJOLH_01454, JKJOLH_00067, JKJOLH_01449, JKJOLH_01452, JKJOLH_02918, JKJOLH_01898, JKJOLH_02383, JKJOLH_01451, JKJOLH_02122, JKJOLH_00048, JKJOLH_02919